AGORA2 Enterococcus faecalis 7330082 2: Lysine metabolism
Organism: Enterococcus faecalis 7330082 2
7 reactions and 6 genes.

- L-Aspartate 4-semialdehyde + Pyruvate <-> 4-hydroxy-tetrahydrodipicolinate + H2O + H+ in the cytosol. 4-hydroxy-tetrahydrodipicolinate synthase, encoded by 1151198.3.152.peg.
- 4-hydroxy-tetrahydrodipicolinate + H+ + NADH <-> H2O + NAD+ + 2,3,4,5-Tetrahydrodipicolinate in the cytosol. 4-hydroxy-tetrahydrodipicolinate reductase, encoded by 1151198.3.458.peg.
- L-glutamate + H2O + H+ + 2,3,4,5-Tetrahydrodipicolinate -> LL-2,6-Diaminoheptanedioate + 2-Oxoglutarate in the cytosol. L,L-diaminopimelate aminotransferase (irreversible), encoded by 1151198.3.108.peg.
- LL-2,6-Diaminoheptanedioate <-> meso-2,6-Diaminoheptanedioate in the cytosol. diaminopimelate epimerase (EC 5.1.1.7), encoded by Q9Q_RS08475. MetaNetX MNXR1432.
- 2-Oxoglutarate + N6-Acetyl-LL-2,6-diaminoheptanedioate <-> N Acetyl L 2 amino 6 oxopimelate + L-glutamate in the cytosol. Acetyl-L,L-diaminopimelate aminotransferase (EC 2.6.1.-), encoded by 1151198.3.109.peg. MetaNetX MNXR36038.
- H2O + N6-Acetyl-LL-2,6-diaminoheptanedioate -> LL-2,6-Diaminoheptanedioate + Acetate in the cytosol. N-acetyl-L,L-diaminopimelate deacetylase irreversible, encoded by 1151198.3.977_17.peg.
- H+ + L-lysine -> 1,5-Diaminopentane + CO2 in the cytosol. lysine decarboxylase (EC 4.1.1.18), no gene assigned. MetaNetX MNXR3346.

Genes: 1151198.3.108.peg, 1151198.3.458.peg, 1151198.3.152.peg, 1151198.3.109.peg, 1151198.3.977_17.peg, Q9Q_RS08475